821.4651 (emmamglass/PATHGENN): Lysine biosynthesis
Organism: Phocaeicola vulgatus
14 reactions and 21 genes.
The model file names no subsystems; reactions are grouped by the subsystem or pathway that their identifiers have in BiGG, VMH, KEGG or MetaCyc, so a group may be only a fragment of its pathway.
Identifiers like bvu:BVU_2379 are KEGG genes, often of other species, which seem to stand in for this genome's matching genes.

1. N6-(L-1,3-Dicarboxypropyl)-L-Lysine:Nad+ Oxidoreductase (L-Lysine-Forming) (rxn00510_c), EC 1.5.1.7
   Saccharopine + H2O + NAD <=> NADH + 2-Oxoglutarate + L-Lysine + H+  (cytosol)
   Genes: bvu:BVU_2379

2. N-Succinyl-L-2,6-Diaminoheptanedioate:2-Oxoglutarate Amino-Transferase (rxn03087_c), EC 2.6.1.17
   N-Succinyl-L-2,6-diaminopimelate + 2-Oxoglutarate <=> N-Succinyl-L-2-amino-6-oxopimelate + L-Glutamate  (cytosol)
   Genes: bvu:BVU_0590

3. 2-Aminoadipic Aminotransferase (rxn17384_c), EC 2.6.1.39
   L-2-Aminoadipate + 2-Oxoglutarate <=> 2-Oxoadipate + L-Glutamate  (cytosol)
   Genes: clb:Clo1100_2190

4. Succinyl-Coa:2,3,4,5-Tetrahydropyridine-2,6-Dicarboxylate N-Succinyltransferase (rxn03031_c), EC 2.3.1.117
   H2O + Succinyl-CoA + tetrahydrodipicolinate <=> N-Succinyl-L-2-amino-6-oxopimelate + CoA  (cytosol)
   Genes: ssf:SSUA7_1864

5. Ll-Dap Aminotransferase (rxn24414_c), EC 2.6.1.83
   2-Oxoglutarate + LL-2,6-Diaminopimelate => tetrahydrodipicolinate + H2O + L-Glutamate + H+  (cytosol)
   Genes: bvu:BVU_4005 or bvu:BVU_2062

6. Acetyl-CoA:L-2,3,4,5-tetrahydrodipicolinate N2-acetyltransferase (rxn03030_c), EC 2.3.1.89
   H2O + Acetyl-CoA + tetrahydrodipicolinate <=> L-2-Acetamido-6-oxopimelate + CoA  (cytosol)
   Genes: fsy:FsymDg_1057 or fre:Franean1_5884

7. (S)-2,3,4,5-tetrahydropyridine-2,6-dicarboxylate:NAD(P)+ oxidoreductase (rxn27816_c), EC 1.3.1.26
   NAD + tetrahydrodipicolinate <=> Dihydrodipicolinate + NADH + H+  (cytosol)
   Genes: bvu:BVU_1257

8. (S)-2,3,4,5-tetrahydropyridine-2,6-dicarboxylate:NAD(P)+ oxidoreductase (rxn27815_c), EC 1.3.1.26
   NADP + tetrahydrodipicolinate <=> NADPH + H+ + Dihydrodipicolinate  (cytosol)
   Genes: bvu:BVU_1257

9. N-Succinyl-LL-2,6-diaminoheptanedioate amidohydrolase (rxn01973_c), EC 3.5.1.18
   N-Succinyl-L-2,6-diaminopimelate + H2O <=> Succinate + LL-2,6-Diaminopimelate  (cytosol)
   Genes: stk:STP_1389

10. DAPE (rxn27789_c), EC 5.1.1.7
   LL-2,6-Diaminopimelate <=> meso-2,6-Diaminopimelate  (cytosol)
   Genes: bvu:BVU_4006 or bdo:EL88_07310

11. DAP-decarboxylase (rxn27788_c), EC 4.1.1.20
   H+ + meso-2,6-Diaminopimelate => L-Lysine + CO2  (cytosol)
   Genes: bvu:BVU_3857 or bvu:BVU_4042

12. Udp-N-Acetylmuramoyl-L-Alanyl-D-Glutamate:(L)-Meso-2,6-Diaminoheptanedioate Gamma-Ligase (Adp-Forming) (rxn02011_c), EC 6.3.2.13
   UDP-N-acetylmuramoyl-L-alanyl-D-glutamate + ATP + meso-2,6-Diaminopimelate => UDP-N-acetylmuramoyl-L-alanyl-D-gamma-glutamyl-meso-2-6-diaminopimelate + ADP + Phosphate + H+  (cytosol)
   Genes: smur:BWP33_05770 or bvu:BVU_1401

13. UDP-N-acetylmuramoyl-L-alanyl-D-glutamyl-meso-2,6-diaminopimeloyl-D-alanyl-D-alanine synthetase (rxn13914_c), EC 6.3.2.10, 6.3.2.15
   Ala-Ala + ATP + UDP-N-acetylmuramoyl-L-alanyl-D-gamma-glutamyl-meso-2-6-diaminopimelate <=> UDP-N-acetylmuramoyl-L-alanyl-D-glutamyl-6-carboxy-L-lysyl-D-alanyl- D-alanine + ADP + Phosphate + H+  (cytosol)
   Genes: mmc:Mmcs_4665 or net:Neut_0908 or hmo:HM1_1592 or bvu:BVU_0516

14. meso-2,6-diaminoheptanedioate:NADP+ oxidoreductase (deaminating) (rxn01991_c), EC 1.4.1.16
   H2O + NADP + meso-2,6-Diaminopimelate <=> L-2-Amino-6-oxopimelate + NADPH + NH3 + H+  (cytosol)
   Genes: bvu:BVU_1659